SRR9219842.asm1 (Gibbons-Lab/2021_microbiome_course_data): Tryptophan metabolism
Organism: an organism or community that the file does not name
5 reactions and 11 genes.
The model file names no subsystems; reactions are grouped by the subsystem or pathway that their identifiers have in BiGG, VMH, KEGG or MetaCyc, so a group may be only a fragment of its pathway.

1. L-Tryptophan decarboxy-lyase (LTDCL), EC 4.1.1.28
   H+ + L-Tryptophan => CO2 + Tryptamine cytosol  (cytosol)

2. Tryptamine:oxygen oxidoreductase(deaminating)(flavin-containing) (TRYPTAOX), EC 1.4.3.21, 1.4.3.22, 1.4.3.4, 1.4.3.5, 1.4.3.6, 1.5.3.17
   H2O + O2 + Tryptamine cytosol => Hydrogen peroxide + Indole 3 acetaldehyde + Ammonium  (cytosol)
   Genes: k141_999_19

3. Aldehyde dehydrogenase (indole-3-acetaldehyde, NAD) (ALDD20x), EC 1.2.1.3
   H2O + Indole 3 acetaldehyde + NAD+ => 2 H+ + Indole 3 acetate + NADH  (cytosol)
   Genes: k141_363_63 or k141_435_54 or k141_729_37 or k141_920_6

4. ODH2E
   2 Oxoadipate + CoA + NAD+ => CO2 + Glutaryl-CoA mitochondria + NADH  (cytosol)
   Genes: k141_467_29

5. Tryptophan transaminase (TRPTA), EC 2.6.1.27
   2-Oxoglutarate + L-Tryptophan <=> L-Glutamate + Indolepyruvate  (cytosol)
   Genes: k141_1085_45 or k141_703_115 or k141_703_37 or k141_819_85 or k141_979_6

Genes: k141_363_63, k141_435_54, k141_729_37, k141_920_6, k141_467_29, k141_1085_45, k141_703_115, k141_703_37, k141_819_85, k141_979_6, k141_999_19